pairedModel_5D01_Kbase.sbml_6B07_Kbase (ashi198/FBA_analysis): Transport (part 1 of 2)
Organism: an organism or community that the file does not name
208 reactions.
The model file names no subsystems; reactions are grouped by the subsystem or pathway that their identifiers have in BiGG, VMH, KEGG or MetaCyc, so a group may be only a fragment of its pathway.

1. TRANS RXNBWI 115401cemaizeexpOH (5D01_Kbase.sbml_R_rxn05319_c0)
   H2O [extracellular space] ⇌ H2O [cytosol_0]
   Note: PROTEIN_ASSOCIATION:5D01.fsa_assembly.RAST.CDS.3105

2. phosphate transporting ATPase (5D01_Kbase.sbml_R_rxn05145_c0)
   ATP [cytosol_0] + H2O [cytosol_0] + Phosphate [extracellular space] → H plus [cytosol_0] + ADP [cytosol_0] + 2 Phosphate [cytosol_0]
   Note: PROTEIN_ASSOCIATION:(5D01.fsa_assembly.RAST.CDS.3259 or 5D01.fsa_assembly.RAST.CDS.3258 or 5D01.fsa_assembly.RAST.CDS.3256 or (5D01.fsa_assembly.RAST.CDS.4068 or 5D01.fsa_assembly.RAST.CDS.3468) or 5D01.fsa_assembly.RAST.CDS.3257)

3. hydrogenase ubiquinone 8 2 protons periplasm (5D01_Kbase.sbml_R_rxn08734_c0)
   2 H plus [cytosol_0] + H2 [cytosol_0] + Ubiquinone 8 [cytosol_0] → 2 H plus [extracellular space] + Ubiquinol 8 [cytosol_0]
   Note: PROTEIN_ASSOCIATION:(5D01.fsa_assembly.RAST.CDS.3916 and 5D01.fsa_assembly.RAST.CDS.3320)

4. Transport of dicarboxylates extracellular (5D01_Kbase.sbml_R_rxn05561_c0)
   H plus [extracellular space] + Fumarate [extracellular space] → H plus [cytosol_0] + Fumarate [cytosol_0]
   Note: PROTEIN_ASSOCIATION:(5D01.fsa_assembly.RAST.CDS.3357 or 5D01.fsa_assembly.RAST.CDS.2480 or 5D01.fsa_assembly.RAST.CDS.3594 or 5D01.fsa_assembly.RAST.CDS.3795 or 5D01.fsa_assembly.RAST.CDS.3088 or 5D01.fsa_assembly.RAST.CDS.3723 or 5D01.fsa_assembly.RAST.CDS.3767 or 5D01.fsa_assembly.RAST.CDS.2394 or 5D01.fsa_assembly.RAST.CDS.88 or 5D01.fsa_assembly.RAST.CDS.3735 or 5D01.fsa_assembly.RAST.CDS.105)

5. formate dehydrogenase quinone 8 2 protons (5D01_Kbase.sbml_R_rxn10114_c0)
   3 H plus [cytosol_0] + Ubiquinone 8 [cytosol_0] + Formate [cytosol_0] → 2 H plus [extracellular space] + CO2 [cytosol_0] + Ubiquinol 8 [cytosol_0]
   Note: PROTEIN_ASSOCIATION:5D01.fsa_assembly.RAST.CDS.443

6. NADP transhydrogenase periplasm (5D01_Kbase.sbml_R_rxn09295_c0)
   2 H plus [extracellular space] + NADH [cytosol_0] + NADP [cytosol_0] → 2 H plus [cytosol_0] + NAD [cytosol_0] + NADPH [cytosol_0]
   Note: PROTEIN_ASSOCIATION:(5D01.fsa_assembly.RAST.CDS.383 or 5D01.fsa_assembly.RAST.CDS.382 or 5D01.fsa_assembly.RAST.CDS.382)

7. NADH dehydrogenase ubiquinone 8 35 protons (5D01_Kbase.sbml_R_rxn10122_c0)
   4.5 H plus [cytosol_0] + NADH [cytosol_0] + Ubiquinone 8 [cytosol_0] → 3.5 H plus [extracellular space] + NAD [cytosol_0] + Ubiquinol 8 [cytosol_0]
   Note: PROTEIN_ASSOCIATION:(5D01.fsa_assembly.RAST.CDS.3511 and 5D01.fsa_assembly.RAST.CDS.3518 and 5D01.fsa_assembly.RAST.CDS.3526 and 5D01.fsa_assembly.RAST.CDS.3515 and 5D01.fsa_assembly.RAST.CDS.3524 and 5D01.fsa_assembly.RAST.CDS.3520 and 5D01.fsa_assembly.RAST.CDS.3510 and 5D01.fsa_assembly.RAST.CDS.3521 and 5D01.fsa_assembly.RAST.CDS.3525 and 5D01.fsa_assembly.RAST.CDS.3527 and 5D01.fsa_assembly.RAST.CDS.3508 and 5D01.fsa_assembly.RAST.CDS.3509 and 5D01.fsa_assembly.RAST.CDS.3528 and 5D01.fsa_assembly.RAST.CDS.3513)

8. F1 ATPase (5D01_Kbase.sbml_R_rxn08173_c0)
   ADP [cytosol_0] + Phosphate [cytosol_0] + 4 H plus [extracellular space] ⇌ 3 H plus [cytosol_0] + ATP [cytosol_0] + H2O [cytosol_0]
   Note: PROTEIN_ASSOCIATION:((5D01.fsa_assembly.RAST.CDS.3425 and (5D01.fsa_assembly.RAST.CDS.804 or 5D01.fsa_assembly.RAST.CDS.3427) and 5D01.fsa_assembly.RAST.CDS.3426 and 5D01.fsa_assembly.RAST.CDS.3424 and 5D01.fsa_assembly.RAST.CDS.3423 and 5D01.fsa_assembly.RAST.CDS.3422) or (5D01.fsa_assembly.RAST.CDS.807 or 5D01.fsa_assembly.RAST.CDS.808) or 5D01.fsa_assembly.RAST.CDS.806 or 5D01.fsa_assembly.RAST.CDS.805)

9. TRANS RXNBWI 115525cemaizeexpNA plus (5D01_Kbase.sbml_R_rxn05209_c0)
   H plus [cytosol_0] + Na plus [extracellular space] ⇌ H plus [extracellular space] + Na plus [cytosol_0]
   Note: PROTEIN_ASSOCIATION:((5D01.fsa_assembly.RAST.CDS.3969 or 5D01.fsa_assembly.RAST.CDS.4039 or 5D01.fsa_assembly.RAST.CDS.236) or 5D01.fsa_assembly.RAST.CDS.2118)

10. Nitrate reductase cytochrome c type 2 protons translocated (5D01_Kbase.sbml_R_rxn14427_c0)
   3 H plus [extracellular space] + Nitrate [cytosol_0] + Cytochrome C red [cytosol_0] → H2O [cytosol_0] + Nitrite [cytosol_0] + Cytochrome C ox [cytosol_0]
   Note: PROTEIN_ASSOCIATION:(5D01.fsa_assembly.RAST.CDS.2586 or 5D01.fsa_assembly.RAST.CDS.2587 or 5D01.fsa_assembly.RAST.CDS.2584 or 5D01.fsa_assembly.RAST.CDS.2585 or 5D01.fsa_assembly.RAST.CDS.189 or 5D01.fsa_assembly.RAST.CDS.2583 or 5D01.fsa_assembly.RAST.CDS.188 or 5D01.fsa_assembly.RAST.CDS.190)

11. Transport of succinate extracellular (5D01_Kbase.sbml_R_rxn05654_c0)
   H plus [extracellular space] + Succinate [extracellular space] ⇌ H plus [cytosol_0] + Succinate [cytosol_0]
   Note: PROTEIN_ASSOCIATION:(5D01.fsa_assembly.RAST.CDS.2394 or 5D01.fsa_assembly.RAST.CDS.3795 or 5D01.fsa_assembly.RAST.CDS.3088 or 5D01.fsa_assembly.RAST.CDS.3723 or 5D01.fsa_assembly.RAST.CDS.3767 or 5D01.fsa_assembly.RAST.CDS.2480 or 5D01.fsa_assembly.RAST.CDS.3594 or 5D01.fsa_assembly.RAST.CDS.3357 or 5D01.fsa_assembly.RAST.CDS.3735 or 5D01.fsa_assembly.RAST.CDS.105 or 5D01.fsa_assembly.RAST.CDS.88)

12. Nitrate reductase Menaquinol 8 periplasm (5D01_Kbase.sbml_R_rxn09003_c0)
   2 H plus [cytosol_0] + Menaquinol 8 [cytosol_0] + Nitrate [cytosol_0] → 2 H plus [extracellular space] + H2O [cytosol_0] + Nitrite [cytosol_0] + Menaquinone 8 [cytosol_0]
   Note: PROTEIN_ASSOCIATION:(5D01.fsa_assembly.RAST.CDS.190 or 5D01.fsa_assembly.RAST.CDS.188)

13. TRANS RXN 3ce (5D01_Kbase.sbml_R_rxn05595_c0)
   H plus [extracellular space] + K plus [extracellular space] ⇌ H plus [cytosol_0] + K plus [cytosol_0]
   Note: PROTEIN_ASSOCIATION:(5D01.fsa_assembly.RAST.CDS.1357 or (5D01.fsa_assembly.RAST.CDS.2678 or 5D01.fsa_assembly.RAST.CDS.1358))

14. Nitrate reductase Ubiquinol 8 periplasm (5D01_Kbase.sbml_R_rxn09001_c0)
   2 H plus [cytosol_0] + Ubiquinol 8 [cytosol_0] + Nitrate [cytosol_0] → 2 H plus [extracellular space] + H2O [cytosol_0] + Ubiquinone 8 [cytosol_0] + Nitrite [cytosol_0]
   Note: PROTEIN_ASSOCIATION:(5D01.fsa_assembly.RAST.CDS.188 or (5D01.fsa_assembly.RAST.CDS.2584 and 5D01.fsa_assembly.RAST.CDS.2587 and 5D01.fsa_assembly.RAST.CDS.2586 and 5D01.fsa_assembly.RAST.CDS.2585))

15. TRANS RXNBWI 115637cemaizeexpL ALPHA ALANINE (5D01_Kbase.sbml_R_rxn05496_c0)
   H plus [extracellular space] + L Alanine [extracellular space] ⇌ H plus [cytosol_0] + L Alanine [cytosol_0]
   Note: PROTEIN_ASSOCIATION:5D01.fsa_assembly.RAST.CDS.2409

16. Alanine Sodium symporter (5D01_Kbase.sbml_R_rxn05215_c0)
   Na plus [extracellular space] + L Alanine [extracellular space] ⇌ L Alanine [cytosol_0] + Na plus [cytosol_0]
   Note: PROTEIN_ASSOCIATION:5D01.fsa_assembly.RAST.CDS.2409

17. Na plus glutamate symport (5D01_Kbase.sbml_R_rxn05298_c0)
   L Glutamate [extracellular space] + Na plus [extracellular space] ⇌ L Glutamate [cytosol_0] + Na plus [cytosol_0]
   Note: PROTEIN_ASSOCIATION:5D01.fsa_assembly.RAST.CDS.2684

18. TRANS RXNBWI 115637cemaizeexpGLT (5D01_Kbase.sbml_R_rxn05297_c0)
   H plus [extracellular space] + L Glutamate [extracellular space] ⇌ H plus [cytosol_0] + L Glutamate [cytosol_0]
   Note: PROTEIN_ASSOCIATION:Unknown

19. cytochrome bd oxidase 2 protons translocated (5D01_Kbase.sbml_R_rxn14419_c0)
   4 H plus [cytosol_0] + 0.5 O2 [cytosol_0] + cytochrome bd red [cytosol_0] → 2 H plus [extracellular space] + H2O [cytosol_0] + cytochrome bd ox [cytosol_0]
   Note: PROTEIN_ASSOCIATION:Unknown

20. TRANS RXN 206ce (5D01_Kbase.sbml_R_rxn05202_c0)
   H plus [extracellular space] + XAN [extracellular space] ⇌ H plus [cytosol_0] + XAN [cytosol_0]
   Note: PROTEIN_ASSOCIATION:5D01.fsa_assembly.RAST.CDS.1298

21. phosphate ABC transporter permease protein (5D01_Kbase.sbml_R_rxn11268_c0)
   PPi [cytosol_0] + H plus [cytosol_0] → H plus [extracellular space] + PPi [extracellular space]
   Note: PROTEIN_ASSOCIATION:5D01.fsa_assembly.RAST.CDS.2544

22. D alanine transport via proton symport (5D01_Kbase.sbml_R_rxn05494_c0)
   H plus [extracellular space] + D Alanine [extracellular space] ⇌ H plus [cytosol_0] + D Alanine [cytosol_0]
   Note: PROTEIN_ASSOCIATION:5D01.fsa_assembly.RAST.CDS.2409

23. cytochrome oxidase bo3 ubiquinol 8 25 protons (5D01_Kbase.sbml_R_rxn10113_c0)
   2.5 H plus [cytosol_0] + Ubiquinol 8 [cytosol_0] + 0.5 O2 [cytosol_0] → 2.5 H plus [extracellular space] + H2O [cytosol_0] + Ubiquinone 8 [cytosol_0]
   Note: PROTEIN_ASSOCIATION:((5D01.fsa_assembly.RAST.CDS.3320 and 5D01.fsa_assembly.RAST.CDS.3321) or 5D01.fsa_assembly.RAST.CDS.1052 or (5D01.fsa_assembly.RAST.CDS.2963 and (5D01.fsa_assembly.RAST.CDS.2964 or 5D01.fsa_assembly.RAST.CDS.3917)))

24. ZN2t4 (5D01_Kbase.sbml_R_rxn05315_c0)
   H plus [extracellular space] + K plus [extracellular space] + Zn2 plus [cytosol_0] ⇌ H plus [cytosol_0] + K plus [cytosol_0] + Zn2 plus [extracellular space]
   Note: PROTEIN_ASSOCIATION:(5D01.fsa_assembly.RAST.CDS.3866 or 5D01.fsa_assembly.RAST.CDS.3921)

25. zinc transport via ABC system (5D01_Kbase.sbml_R_rxn05150_c0)
   ATP [cytosol_0] + H2O [cytosol_0] + Zn2 plus [extracellular space] → H plus [cytosol_0] + ADP [cytosol_0] + Phosphate [cytosol_0] + Zn2 plus [cytosol_0]
   Note: PROTEIN_ASSOCIATION:(5D01.fsa_assembly.RAST.CDS.2072 or (5D01.fsa_assembly.RAST.CDS.3408 or 5D01.fsa_assembly.RAST.CDS.2074) or 5D01.fsa_assembly.RAST.CDS.2071)

26. Inorganic phosphate transporter (5D01_Kbase.sbml_R_rxn05312_c0)
   H plus [cytosol_0] + Phosphate [cytosol_0] → H plus [extracellular space] + Phosphate [extracellular space]
   Note: PROTEIN_ASSOCIATION:5D01.fsa_assembly.RAST.CDS.2544

27. cadminum transport out via antiport (5D01_Kbase.sbml_R_rxn05517_c0)
   H plus [extracellular space] + Cd2 plus [cytosol_0] + K plus [extracellular space] ⇌ H plus [cytosol_0] + Cd2 plus [extracellular space] + K plus [cytosol_0]
   Note: PROTEIN_ASSOCIATION:(5D01.fsa_assembly.RAST.CDS.3921 or 5D01.fsa_assembly.RAST.CDS.3866)

28. cytochrome oxidase bd menaquinol 8 2 protons periplasm (5D01_Kbase.sbml_R_rxn08287_c0)
   2 H plus [cytosol_0] + 0.5 O2 [cytosol_0] + Menaquinol 8 [cytosol_0] → 2 H plus [extracellular space] + H2O [cytosol_0] + Menaquinone 8 [cytosol_0]
   Note: PROTEIN_ASSOCIATION:((5D01.fsa_assembly.RAST.CDS.3917 or 5D01.fsa_assembly.RAST.CDS.2964) or 5D01.fsa_assembly.RAST.CDS.3320 or 5D01.fsa_assembly.RAST.CDS.2963 or 5D01.fsa_assembly.RAST.CDS.3321 or 5D01.fsa_assembly.RAST.CDS.1052)

29. sulfate transport in via proton symport (5D01_Kbase.sbml_R_rxn05651_c0)
   H plus [extracellular space] + Sulfate [extracellular space] ⇌ H plus [cytosol_0] + Sulfate [cytosol_0]
   Note: PROTEIN_ASSOCIATION:(5D01.fsa_assembly.RAST.CDS.583 or 5D01.fsa_assembly.RAST.CDS.1092 or 5D01.fsa_assembly.RAST.CDS.305)

30. cytochrome c oxidase H plus e 2 (5D01_Kbase.sbml_R_rxn10043_c0)
   6 H plus [cytosol_0] + 0.5 O2 [cytosol_0] + 2 Cytochrome c2 plus [cytosol_0] → 4 H plus [extracellular space] + H2O [cytosol_0] + 2 Cytochrome c3 plus [cytosol_0]
   Note: PROTEIN_ASSOCIATION:(5D01.fsa_assembly.RAST.CDS.288 and 5D01.fsa_assembly.RAST.CDS.4119 and 5D01.fsa_assembly.RAST.CDS.292)

31. TRANS RXN 99cp (5D01_Kbase.sbml_R_rxn08213_c0)
   H plus [extracellular space] + Choline [extracellular space] ⇌ H plus [cytosol_0] + Choline [cytosol_0]
   Note: PROTEIN_ASSOCIATION:(5D01.fsa_assembly.RAST.CDS.514 or 5D01.fsa_assembly.RAST.CDS.2763)

32. Uracil permease (5D01_Kbase.sbml_R_rxn05197_c0)
   H plus [extracellular space] + Uracil [extracellular space] ⇌ H plus [cytosol_0] + Uracil [cytosol_0]
   Note: PROTEIN_ASSOCIATION:5D01.fsa_assembly.RAST.CDS.1298

33. L lysine transport out via proton antiport reversible (5D01_Kbase.sbml_R_rxn05305_c0)
   H plus [extracellular space] + L Lysine [cytosol_0] ⇌ H plus [cytosol_0] + L Lysine [extracellular space]
   Note: PROTEIN_ASSOCIATION:(5D01.fsa_assembly.RAST.CDS.302 or 5D01.fsa_assembly.RAST.CDS.609)

34. ATP phosphohydrolase polar amino acid importing (5D01_Kbase.sbml_R_rxn05151_c0)
   ATP [cytosol_0] + H2O [cytosol_0] + L Lysine [extracellular space] → H plus [cytosol_0] + ADP [cytosol_0] + Phosphate [cytosol_0] + L Lysine [cytosol_0]
   Note: PROTEIN_ASSOCIATION:(5D01.fsa_assembly.RAST.CDS.3677 or 5D01.fsa_assembly.RAST.CDS.3680)

35. TRANS RXNBWI 115637cemaizeexpMET (5D01_Kbase.sbml_R_rxn09672_c0)
   H plus [extracellular space] + L Methionine [extracellular space] ⇌ H plus [cytosol_0] + L Methionine [cytosol_0]
   Note: PROTEIN_ASSOCIATION:Unknown

36. riboflavin transport in via proton symport (5D01_Kbase.sbml_R_rxn05645_c0)
   H plus [extracellular space] + Riboflavin [extracellular space] ⇌ H plus [cytosol_0] + Riboflavin [cytosol_0]
   Note: PROTEIN_ASSOCIATION:Unknown

37. TRANS RXNBWI 115637cemaizeexpGLN (5D01_Kbase.sbml_R_rxn09678_c0)
   H plus [extracellular space] + L Glutamine [extracellular space] ⇌ H plus [cytosol_0] + L Glutamine [cytosol_0]
   Note: PROTEIN_ASSOCIATION:Unknown

38. TRANS RXNBWI 115637cemaizeexpVAL (5D01_Kbase.sbml_R_rxn05669_c0)
   H plus [extracellular space] + L Valine [extracellular space] ⇌ H plus [cytosol_0] + L Valine [cytosol_0]
   Note: PROTEIN_ASSOCIATION:Unknown

39. folate transport via proton simport (5D01_Kbase.sbml_R_rxn05255_c0)
   H plus [extracellular space] + Folate [extracellular space] ⇌ H plus [cytosol_0] + Folate [cytosol_0]
   Note: PROTEIN_ASSOCIATION:Unknown

40. S adenosylmethionine permease SAM3 (5D01_Kbase.sbml_R_rxn09696_c0)
   H plus [extracellular space] + S Adenosyl L methionine [extracellular space] ⇌ H plus [cytosol_0] + S Adenosyl L methionine [cytosol_0]
   Note: PROTEIN_ASSOCIATION:Unknown

41. spermidine transport in via proton antiport (5D01_Kbase.sbml_R_rxn05652_c0)
   H plus [extracellular space] + Spermidine [cytosol_0] ⇌ H plus [cytosol_0] + Spermidine [extracellular space]
   Note: PROTEIN_ASSOCIATION:Unknown

42. Biotin uptake (5D01_Kbase.sbml_R_rxn09693_c0)
   H plus [extracellular space] + BIOT [extracellular space] ⇌ H plus [cytosol_0] + BIOT [cytosol_0]
   Note: PROTEIN_ASSOCIATION:Unknown

43. TRANS RXNBWI 115637cemaizeexpGLY (5D01_Kbase.sbml_R_rxn05582_c0)
   H plus [extracellular space] + Glycine [extracellular space] ⇌ H plus [cytosol_0] + Glycine [cytosol_0]
   Note: PROTEIN_ASSOCIATION:Unknown

44. TRANS RXNBWI 115637cemaizeexpILE (5D01_Kbase.sbml_R_rxn05244_c0)
   H plus [extracellular space] + L Isoleucine [extracellular space] ⇌ H plus [cytosol_0] + L Isoleucine [cytosol_0]
   Note: PROTEIN_ASSOCIATION:Unknown

45. TRANS RXNBWI 115637cemaizeexpL ASPARTATE (5D01_Kbase.sbml_R_rxn05217_c0)
   H plus [extracellular space] + L Aspartate [extracellular space] ⇌ H plus [cytosol_0] + L Aspartate [cytosol_0]
   Note: PROTEIN_ASSOCIATION:Unknown

46. TRANS RXNBWI 115637cemaizeexpLEU (5D01_Kbase.sbml_R_rxn05243_c0)
   H plus [extracellular space] + L Leucine [extracellular space] ⇌ H plus [cytosol_0] + L Leucine [cytosol_0]
   Note: PROTEIN_ASSOCIATION:Unknown

47. TRANS RXNBWI 115637cemaizeexpPHE (5D01_Kbase.sbml_R_rxn05306_c0)
   H plus [extracellular space] + L Phenylalanine [extracellular space] ⇌ H plus [cytosol_0] + L Phenylalanine [cytosol_0]
   Note: PROTEIN_ASSOCIATION:Unknown

48. TRANS RXNBWI 115637cemaizeexpASN (5D01_Kbase.sbml_R_rxn05508_c0)
   H plus [extracellular space] + L Asparagine [extracellular space] ⇌ H plus [cytosol_0] + L Asparagine [cytosol_0]
   Note: PROTEIN_ASSOCIATION:Unknown

49. TRANS RXNBWI 115637cemaizeexpHIS (5D01_Kbase.sbml_R_rxn05299_c0)
   H plus [extracellular space] + L Histidine [extracellular space] ⇌ H plus [cytosol_0] + L Histidine [cytosol_0]
   Note: PROTEIN_ASSOCIATION:Unknown

50. TRANS RXNBWI 115637cemaizeexpTYR (5D01_Kbase.sbml_R_rxn05301_c0)
   H plus [extracellular space] + L Tyrosine [extracellular space] ⇌ H plus [cytosol_0] + L Tyrosine [cytosol_0]
   Note: PROTEIN_ASSOCIATION:Unknown

51. TRANS RXNBWI 115637cemaizeexpTRP (5D01_Kbase.sbml_R_rxn05663_c0)
   H plus [extracellular space] + L Tryptophan [extracellular space] ⇌ H plus [cytosol_0] + L Tryptophan [cytosol_0]
   Note: PROTEIN_ASSOCIATION:Unknown

52. Thiamine transporter (5D01_Kbase.sbml_R_rxn09657_c0)
   H plus [extracellular space] + Thiamin [extracellular space] ⇌ H plus [cytosol_0] + Thiamin [cytosol_0]
   Note: PROTEIN_ASSOCIATION:Unknown

53. TRANS RXNBWI 115637cemaizeexpPRO (5D01_Kbase.sbml_R_rxn05638_c0)
   H plus [extracellular space] + L Proline [extracellular space] ⇌ H plus [cytosol_0] + L Proline [cytosol_0]
   Note: PROTEIN_ASSOCIATION:Unknown

54. TRANS RXNBWI 115637cemaizeexpARG (5D01_Kbase.sbml_R_rxn05303_c0)
   H plus [extracellular space] + L Arginine [extracellular space] ⇌ H plus [cytosol_0] + L Arginine [cytosol_0]
   Note: PROTEIN_ASSOCIATION:Unknown

55. arginineornithine antiporter periplasm (5D01_Kbase.sbml_R_rxn08153_c0)
   Ornithine [cytosol_0] + L Arginine [extracellular space] ⇌ Ornithine [extracellular space] + L Arginine [cytosol_0]
   Note: PROTEIN_ASSOCIATION:(5D01.fsa_assembly.RAST.CDS.1855 or 5D01.fsa_assembly.RAST.CDS.4257)

56. ornithine transport via ABC system (5D01_Kbase.sbml_R_rxn05156_c0)
   ATP [cytosol_0] + H2O [cytosol_0] + Ornithine [extracellular space] → H plus [cytosol_0] + ADP [cytosol_0] + Phosphate [cytosol_0] + Ornithine [cytosol_0]
   Note: PROTEIN_ASSOCIATION:(5D01.fsa_assembly.RAST.CDS.3677 or 5D01.fsa_assembly.RAST.CDS.3680)

57. TRANS RXNBWI 115637cemaizeexpCYS (5D01_Kbase.sbml_R_rxn09690_c0)
   H plus [extracellular space] + L Cysteine [extracellular space] ⇌ H plus [cytosol_0] + L Cysteine [cytosol_0]
   Note: PROTEIN_ASSOCIATION:Unknown

58. Transport of putrescine extracellular (5D01_Kbase.sbml_R_rxn05687_c0)
   H plus [extracellular space] + Putrescine [extracellular space] ⇌ H plus [cytosol_0] + Putrescine [cytosol_0]
   Note: PROTEIN_ASSOCIATION:Unknown

59. TRANS RXNBWI 115637cemaizeexpTHR (5D01_Kbase.sbml_R_rxn05300_c0)
   H plus [extracellular space] + L Threonine [extracellular space] ⇌ H plus [cytosol_0] + L Threonine [cytosol_0]
   Note: PROTEIN_ASSOCIATION:Unknown

60. ABC 5 RXNcp (5D01_Kbase.sbml_R_rxn08192_c0)
   ATP [cytosol_0] + H2O [cytosol_0] + Cbl [extracellular space] ⇌ H plus [cytosol_0] + ADP [cytosol_0] + Phosphate [cytosol_0] + Cbl [cytosol_0]
   Note: PROTEIN_ASSOCIATION:Unknown

61. Pantothenate reversible transport via proton symport (5D01_Kbase.sbml_R_rxn05308_c0)
   H plus [extracellular space] + PAN [extracellular space] ⇌ H plus [cytosol_0] + PAN [cytosol_0]
   Note: PROTEIN_ASSOCIATION:Unknown

62. TRANS RXNBWI 115637cemaizeexpSER (5D01_Kbase.sbml_R_rxn05307_c0)
   H plus [extracellular space] + L Serine [extracellular space] ⇌ H plus [cytosol_0] + L Serine [cytosol_0]
   Note: PROTEIN_ASSOCIATION:Unknown

63. calcium transport inout via proton antiporter (5D01_Kbase.sbml_R_rxn05514_c0)
   H plus [cytosol_0] + Ca2 plus [extracellular space] → H plus [extracellular space] + Ca2 plus [cytosol_0]
   Note: PROTEIN_ASSOCIATION:Unknown

64. Chlorideproton antiport (5D01_Kbase.sbml_R_rxn08233_c0)
   H plus [cytosol_0] + 2 Cl [extracellular space] → H plus [extracellular space] + 2 Cl [cytosol_0]
   Note: PROTEIN_ASSOCIATION:Unknown

65. spermidine transport via ABC system (5D01_Kbase.sbml_R_rxn05175_c0)
   ATP [cytosol_0] + H2O [cytosol_0] + Spermidine [extracellular space] → H plus [cytosol_0] + ADP [cytosol_0] + Phosphate [cytosol_0] + Spermidine [cytosol_0]
   Note: PROTEIN_ASSOCIATION:((5D01.fsa_assembly.RAST.CDS.3019 and 5D01.fsa_assembly.RAST.CDS.3018 and 5D01.fsa_assembly.RAST.CDS.3020) or (5D01.fsa_assembly.RAST.CDS.19 or 5D01.fsa_assembly.RAST.CDS.3824) or (5D01.fsa_assembly.RAST.CDS.3825 or 5D01.fsa_assembly.RAST.CDS.20) or (5D01.fsa_assembly.RAST.CDS.3822 or 5D01.fsa_assembly.RAST.CDS.21) or (5D01.fsa_assembly.RAST.CDS.3823 or 5D01.fsa_assembly.RAST.CDS.18))

66. TRANS RXN 187ce (5D01_Kbase.sbml_R_rxn05206_c0)
   K plus [cytosol_0] → K plus [extracellular space]
   Note: PROTEIN_ASSOCIATION:(5D01.fsa_assembly.RAST.CDS.3177 or 5D01.fsa_assembly.RAST.CDS.2048 or 5D01.fsa_assembly.RAST.CDS.1704 or 5D01.fsa_assembly.RAST.CDS.1612 or 5D01.fsa_assembly.RAST.CDS.2198)

67. cytochrome bd reductase ubiquinol 2 protons (5D01_Kbase.sbml_R_rxn14418_c0)
   Ubiquinol 8 [cytosol_0] + cytochrome bd ox [cytosol_0] → 2 H plus [extracellular space] + Ubiquinone 8 [cytosol_0] + cytochrome bd red [cytosol_0]
   Note: PROTEIN_ASSOCIATION:Unknown

68. phosphate transport inout via three Na plus symporter (5D01_Kbase.sbml_R_rxn05313_c0)
   3 Na plus [extracellular space] + Phosphate [extracellular space] → Phosphate [cytosol_0] + 3 Na plus [cytosol_0]
   Note: PROTEIN_ASSOCIATION:5D01.fsa_assembly.RAST.CDS.1621

69. TRANS RXNAVI 26568ce (5D01_Kbase.sbml_R_rxn05468_c0)
   O2 [extracellular space] → O2 [cytosol_0]
   Note: PROTEIN_ASSOCIATION:Unknown

70. CO2 transporter via diffusion (5D01_Kbase.sbml_R_rxn05467_c0)
   CO2 [extracellular space] ⇌ CO2 [cytosol_0]
   Note: PROTEIN_ASSOCIATION:Unknown

71. D glucose transport via PEP Pyr PTS (5D01_Kbase.sbml_R_rxn05226_c0)
   Phosphoenolpyruvate [cytosol_0] + D Glucose [extracellular space] → Pyruvate [cytosol_0] + D glucose 6 phosphate [cytosol_0]
   Note: PROTEIN_ASSOCIATION:Unknown

72. Lead Pb plus 2 ABC transporter (5D01_Kbase.sbml_R_rxn10344_c0)
   ATP [cytosol_0] + H2O [cytosol_0] + Pb [cytosol_0] → H plus [cytosol_0] + ADP [cytosol_0] + Phosphate [cytosol_0] + Pb [extracellular space]
   Note: PROTEIN_ASSOCIATION:(5D01.fsa_assembly.RAST.CDS.3867 or 5D01.fsa_assembly.RAST.CDS.3898 or 5D01.fsa_assembly.RAST.CDS.4103 or 5D01.fsa_assembly.RAST.CDS.181 or 5D01.fsa_assembly.RAST.CDS.3938)

73. D xylose transport via ABC system (5D01_Kbase.sbml_R_rxn05167_c0)
   ATP [cytosol_0] + H2O [cytosol_0] + Xylose [extracellular space] → H plus [cytosol_0] + ADP [cytosol_0] + Phosphate [cytosol_0] + Xylose [cytosol_0]
   Note: PROTEIN_ASSOCIATION:(5D01.fsa_assembly.RAST.CDS.79 or 5D01.fsa_assembly.RAST.CDS.77 or 5D01.fsa_assembly.RAST.CDS.78)

74. Cadmium translocating P type ATPase (5D01_Kbase.sbml_R_rxn05516_c0)
   ATP [cytosol_0] + H2O [cytosol_0] + Cd2 plus [cytosol_0] → H plus [cytosol_0] + ADP [cytosol_0] + Phosphate [cytosol_0] + Cd2 plus [extracellular space]
   Note: PROTEIN_ASSOCIATION:(5D01.fsa_assembly.RAST.CDS.3867 or 5D01.fsa_assembly.RAST.CDS.181 or 5D01.fsa_assembly.RAST.CDS.3938 or 5D01.fsa_assembly.RAST.CDS.4103 or 5D01.fsa_assembly.RAST.CDS.3898)

75. Urea ABC transport (5D01_Kbase.sbml_R_rxn05157_c0)
   ATP [cytosol_0] + H2O [cytosol_0] + Urea [extracellular space] → H plus [cytosol_0] + ADP [cytosol_0] + Phosphate [cytosol_0] + Urea [cytosol_0]
   Note: PROTEIN_ASSOCIATION:(5D01.fsa_assembly.RAST.CDS.1643 or 5D01.fsa_assembly.RAST.CDS.1642 or 5D01.fsa_assembly.RAST.CDS.1645 or 5D01.fsa_assembly.RAST.CDS.1644 or 5D01.fsa_assembly.RAST.CDS.1646)

76. nonpolar amino acid transporting ATPase (5D01_Kbase.sbml_R_rxn05161_c0)
   ATP [cytosol_0] + H2O [cytosol_0] + L Leucine [extracellular space] → H plus [cytosol_0] + ADP [cytosol_0] + Phosphate [cytosol_0] + L Leucine [cytosol_0]
   Note: PROTEIN_ASSOCIATION:(5D01.fsa_assembly.RAST.CDS.465 or 5D01.fsa_assembly.RAST.CDS.3204 or 5D01.fsa_assembly.RAST.CDS.3205 or 5D01.fsa_assembly.RAST.CDS.2913 or 5D01.fsa_assembly.RAST.CDS.742 or 5D01.fsa_assembly.RAST.CDS.2909 or (5D01.fsa_assembly.RAST.CDS.3275 or 5D01.fsa_assembly.RAST.CDS.462 or 5D01.fsa_assembly.RAST.CDS.1487) or (5D01.fsa_assembly.RAST.CDS.4252 or 5D01.fsa_assembly.RAST.CDS.1739 or 5D01.fsa_assembly.RAST.CDS.3202 or 5D01.fsa_assembly.RAST.CDS.1484 or 5D01.fsa_assembly.RAST.CDS.3273) or (5D01.fsa_assembly.RAST.CDS.3276 or 5D01.fsa_assembly.RAST.CDS.463 or 5D01.fsa_assembly.

77. oligopeptide transporting ATPase (5D01_Kbase.sbml_R_rxn05539_c0)
   ATP [cytosol_0] + H2O [cytosol_0] + Cys Gly [extracellular space] → H plus [cytosol_0] + ADP [cytosol_0] + Phosphate [cytosol_0] + Cys Gly [cytosol_0]
   Note: PROTEIN_ASSOCIATION:5D01.fsa_assembly.RAST.CDS.3616

78. TRANS RXN 173ce (5D01_Kbase.sbml_R_rxn05466_c0)
   NH3 [extracellular space] ⇌ NH3 [cytosol_0]
   Note: PROTEIN_ASSOCIATION:(5D01.fsa_assembly.RAST.CDS.56 or 5D01.fsa_assembly.RAST.CDS.1346 or 5D01.fsa_assembly.RAST.CDS.677)

79. nickel transport via ABC system (5D01_Kbase.sbml_R_rxn05174_c0)
   ATP [cytosol_0] + H2O [cytosol_0] + Ni2 plus [extracellular space] → H plus [cytosol_0] + ADP [cytosol_0] + Phosphate [cytosol_0] + Ni2 plus [cytosol_0]
   Note: PROTEIN_ASSOCIATION:((5D01.fsa_assembly.RAST.CDS.4148 or 5D01.fsa_assembly.RAST.CDS.2868 or 5D01.fsa_assembly.RAST.CDS.2046 or 5D01.fsa_assembly.RAST.CDS.1876) or (5D01.fsa_assembly.RAST.CDS.2870 or 5D01.fsa_assembly.RAST.CDS.1878 or 5D01.fsa_assembly.RAST.CDS.389 or 5D01.fsa_assembly.RAST.CDS.2044 or 5D01.fsa_assembly.RAST.CDS.4150) or (5D01.fsa_assembly.RAST.CDS.2047 or 5D01.fsa_assembly.RAST.CDS.2869 or 5D01.fsa_assembly.RAST.CDS.1877 or 5D01.fsa_assembly.RAST.CDS.4149))

80. ATP phosphohydrolase polar amino acid importing (5D01_Kbase.sbml_R_rxn05164_c0)
   ATP [cytosol_0] + H2O [cytosol_0] + L Histidine [extracellular space] → H plus [cytosol_0] + ADP [cytosol_0] + Phosphate [cytosol_0] + L Histidine [cytosol_0]
   Note: PROTEIN_ASSOCIATION:(5D01.fsa_assembly.RAST.CDS.3680 or 5D01.fsa_assembly.RAST.CDS.3677)

81. ATP phosphohydrolase taurine importing (5D01_Kbase.sbml_R_rxn05172_c0)
   ATP [cytosol_0] + H2O [cytosol_0] + Taurine [extracellular space] → H plus [cytosol_0] + ADP [cytosol_0] + Phosphate [cytosol_0] + Taurine [cytosol_0]
   Note: PROTEIN_ASSOCIATION:(5D01.fsa_assembly.RAST.CDS.668 or 5D01.fsa_assembly.RAST.CDS.669 or 5D01.fsa_assembly.RAST.CDS.670)

82. Butyro betaine ABC transport (5D01_Kbase.sbml_R_rxn05193_c0)
   ATP [cytosol_0] + H2O [cytosol_0] + Butyro betaine [extracellular space] → H plus [cytosol_0] + ADP [cytosol_0] + Phosphate [cytosol_0] + Butyro betaine [cytosol_0]
   Note: PROTEIN_ASSOCIATION:(5D01.fsa_assembly.RAST.CDS.563 and 5D01.fsa_assembly.RAST.CDS.564 and 5D01.fsa_assembly.RAST.CDS.565)

83. putrescine transport via ABC system (5D01_Kbase.sbml_R_rxn05163_c0)
   ATP [cytosol_0] + H2O [cytosol_0] + Putrescine [extracellular space] → H plus [cytosol_0] + ADP [cytosol_0] + Phosphate [cytosol_0] + Putrescine [cytosol_0]
   Note: PROTEIN_ASSOCIATION:((5D01.fsa_assembly.RAST.CDS.3020 and 5D01.fsa_assembly.RAST.CDS.3018 and 5D01.fsa_assembly.RAST.CDS.3019) or (5D01.fsa_assembly.RAST.CDS.19 or 5D01.fsa_assembly.RAST.CDS.3824) or (5D01.fsa_assembly.RAST.CDS.20 or 5D01.fsa_assembly.RAST.CDS.3825) or (5D01.fsa_assembly.RAST.CDS.21 or 5D01.fsa_assembly.RAST.CDS.3822) or (5D01.fsa_assembly.RAST.CDS.3823 or 5D01.fsa_assembly.RAST.CDS.18) or 5D01.fsa_assembly.RAST.CDS.3017)

84. L asparagine transport via ABC system periplasm (5D01_Kbase.sbml_R_rxn08160_c0)
   ATP [cytosol_0] + H2O [cytosol_0] + L Asparagine [extracellular space] → H plus [cytosol_0] + ADP [cytosol_0] + Phosphate [cytosol_0] + L Asparagine [cytosol_0]
   Note: PROTEIN_ASSOCIATION:(5D01.fsa_assembly.RAST.CDS.885 or 5D01.fsa_assembly.RAST.CDS.884 or 5D01.fsa_assembly.RAST.CDS.882 or 5D01.fsa_assembly.RAST.CDS.883)

85. Heme transport via ABC system (5D01_Kbase.sbml_R_rxn05148_c0)
   ATP [cytosol_0] + H2O [cytosol_0] + Heme [extracellular space] → H plus [cytosol_0] + ADP [cytosol_0] + Phosphate [cytosol_0] + Heme [cytosol_0]
   Note: PROTEIN_ASSOCIATION:(5D01.fsa_assembly.RAST.CDS.2329 or 5D01.fsa_assembly.RAST.CDS.2331 or 5D01.fsa_assembly.RAST.CDS.2330)

86. ATP phosphohydrolase polar amino acid importing (5D01_Kbase.sbml_R_rxn05152_c0)
   ATP [cytosol_0] + H2O [cytosol_0] + L Aspartate [extracellular space] → H plus [cytosol_0] + ADP [cytosol_0] + Phosphate [cytosol_0] + L Aspartate [cytosol_0]
   Note: PROTEIN_ASSOCIATION:(5D01.fsa_assembly.RAST.CDS.884 or 5D01.fsa_assembly.RAST.CDS.882 or 5D01.fsa_assembly.RAST.CDS.885 or 5D01.fsa_assembly.RAST.CDS.883)

87. monosaccharide transporting ATPase (5D01_Kbase.sbml_R_rxn05549_c0)
   ATP [cytosol_0] + H2O [cytosol_0] + Thyminose [extracellular space] → H plus [cytosol_0] + ADP [cytosol_0] + Phosphate [cytosol_0] + Thyminose [cytosol_0]
   Note: PROTEIN_ASSOCIATION:5D01.fsa_assembly.RAST.CDS.4154

88. TRANS RXNAVI 26732cebrachyexpCPD 3609 (5D01_Kbase.sbml_R_rxn05170_c0)
   ATP [cytosol_0] + H2O [cytosol_0] + Maltose [extracellular space] → H plus [cytosol_0] + ADP [cytosol_0] + Phosphate [cytosol_0] + Maltose [cytosol_0]
   Note: PROTEIN_ASSOCIATION:((5D01.fsa_assembly.RAST.CDS.2447 or 5D01.fsa_assembly.RAST.CDS.1754) or (5D01.fsa_assembly.RAST.CDS.1754 or 5D01.fsa_assembly.RAST.CDS.2446))

89. ATP phosphohydrolase polar amino acid importing (5D01_Kbase.sbml_R_rxn05146_c0)
   ATP [cytosol_0] + H2O [cytosol_0] + L Glutamate [extracellular space] → H plus [cytosol_0] + ADP [cytosol_0] + Phosphate [cytosol_0] + L Glutamate [cytosol_0]
   Note: PROTEIN_ASSOCIATION:(5D01.fsa_assembly.RAST.CDS.884 or 5D01.fsa_assembly.RAST.CDS.882 or 5D01.fsa_assembly.RAST.CDS.885 or 5D01.fsa_assembly.RAST.CDS.883)

90. Glycine betaine transport via ABC system (5D01_Kbase.sbml_R_rxn05181_c0)
   ATP [cytosol_0] + H2O [cytosol_0] + BET [extracellular space] → H plus [cytosol_0] + ADP [cytosol_0] + Phosphate [cytosol_0] + BET [cytosol_0]
   Note: PROTEIN_ASSOCIATION:((5D01.fsa_assembly.RAST.CDS.563 and 5D01.fsa_assembly.RAST.CDS.564 and 5D01.fsa_assembly.RAST.CDS.565) or 5D01.fsa_assembly.RAST.CDS.564 or 5D01.fsa_assembly.RAST.CDS.1745 or 5D01.fsa_assembly.RAST.CDS.1746 or 5D01.fsa_assembly.RAST.CDS.1744)

91. ATP phosphohydrolase ferric ion transporting (5D01_Kbase.sbml_R_rxn05195_c0)
   ATP [cytosol_0] + H2O [cytosol_0] + fe3 [extracellular space] → H plus [cytosol_0] + ADP [cytosol_0] + Phosphate [cytosol_0] + fe3 [cytosol_0]
   Note: PROTEIN_ASSOCIATION:5D01.fsa_assembly.RAST.CDS.1768

92. nonpolar amino acid transporting ATPase (5D01_Kbase.sbml_R_rxn05165_c0)
   ATP [cytosol_0] + H2O [cytosol_0] + L Proline [extracellular space] → H plus [cytosol_0] + ADP [cytosol_0] + Phosphate [cytosol_0] + L Proline [cytosol_0]
   Note: PROTEIN_ASSOCIATION:(5D01.fsa_assembly.RAST.CDS.1745 or 5D01.fsa_assembly.RAST.CDS.1746 or 5D01.fsa_assembly.RAST.CDS.1744)

93. phosphonate transporting ATPase (5D01_Kbase.sbml_R_rxn13892_c0)
   ATP [cytosol_0] + H2O [cytosol_0] + Phosphonate [extracellular space] → H plus [cytosol_0] + ADP [cytosol_0] + Phosphate [cytosol_0] + Phosphonate [cytosol_0]
   Note: PROTEIN_ASSOCIATION:(5D01.fsa_assembly.RAST.CDS.3330 or 5D01.fsa_assembly.RAST.CDS.3331 or 5D01.fsa_assembly.RAST.CDS.3328 or 5D01.fsa_assembly.RAST.CDS.3329)

94. cobalt Co plus 2 transport via diffusion extracellular to periplasm (5D01_Kbase.sbml_R_rxn08241_c0)
   Co2 plus [cytosol_0] ⇌ Co2 plus [extracellular space]
   Note: PROTEIN_ASSOCIATION:5D01.fsa_assembly.RAST.CDS.3234

95. arsenobetaine transport in via ABC system (5D01_Kbase.sbml_R_rxn05504_c0)
   ATP [cytosol_0] + H2O [cytosol_0] + ARSENOBETAINE [extracellular space] → H plus [cytosol_0] + ADP [cytosol_0] + Phosphate [cytosol_0] + ARSENOBETAINE [cytosol_0]
   Note: PROTEIN_ASSOCIATION:(5D01.fsa_assembly.RAST.CDS.565 and 5D01.fsa_assembly.RAST.CDS.564 and 5D01.fsa_assembly.RAST.CDS.563)

96. Mercury Hg plus 2 ABC transporter periplasm (5D01_Kbase.sbml_R_rxn08715_c0)
   ATP [cytosol_0] + H2O [cytosol_0] + Hg2 plus [cytosol_0] → H plus [cytosol_0] + ADP [cytosol_0] + Phosphate [cytosol_0] + Hg2 plus [extracellular space]
   Note: PROTEIN_ASSOCIATION:(5D01.fsa_assembly.RAST.CDS.181 or 5D01.fsa_assembly.RAST.CDS.3938 or 5D01.fsa_assembly.RAST.CDS.4103 or 5D01.fsa_assembly.RAST.CDS.3898 or 5D01.fsa_assembly.RAST.CDS.3867)